Pathway: Histidine metabolism - Campylobacter jejuni subsp. jejuni 00-2425
KEGG pathway cjei00340
Organism: Campylobacter jejuni subsp. jejuni 00-2425 (Prokaryotes > Bacteria > Campylobacterota > Campylobacter)
Genes are placed on KEGG's reference pathway by orthology. The organism may not use every step.
Class: Metabolism > Amino acid metabolism

Histidine biosynthesis, PRPP => histidine (module M00026, complete in this genome):
Step 1: 5-Phospho-alpha-D-ribose 1-diphosphate <=> 1-(5-Phospho-D-ribosyl)-ATP. 1-(5-Phospho-D-ribosyl)-ATP + Diphosphate <=> ATP + 5-Phospho-alpha-D-ribose 1-diphosphate (R01071, EC 2.4.2.17). Catalysed by ATP phosphoribosyltransferase: hisG (N135_01679).
Step 2: 1-(5-Phospho-D-ribosyl)-ATP => Phosphoribosyl-AMP. 1-(5-Phospho-D-ribosyl)-ATP + H2O <=> Phosphoribosyl-AMP + Diphosphate (R04035, EC 3.6.1.31). Catalysed by phosphoribosyl-AMP cyclohydrolase / phosphoribosyl-ATP pyrophosphohydrolase: N135_01686.
Step 3: Phosphoribosyl-AMP => 5-(5-Phospho-D-ribosylaminoformimino)-1-(5-phosphoribosyl)-imidazole-4-carboxamide. Phosphoribosyl-AMP + H2O <=> 5-(5-Phospho-D-ribosylaminoformimino)-1-(5-phosphoribosyl)-imidazole-4-carboxamide (R04037, EC 3.5.4.19). Catalysed by phosphoribosyl-AMP cyclohydrolase / phosphoribosyl-ATP pyrophosphohydrolase: N135_01686.
Step 4: 5-(5-Phospho-D-ribosylaminoformimino)-1-(5-phosphoribosyl)-imidazole-4-carboxamide <=> N-(5'-Phospho-D-1'-ribulosylformimino)-5-amino-1-(5''-phospho-D-ribosyl)-4-imidazolecarboxamide (R04640, EC 5.3.1.16). Catalysed by phosphoribosylformimino-5-aminoimidazole carboxamide ribotide isomerase: N135_01683.
Step 5: N-(5'-Phospho-D-1'-ribulosylformimino)-5-amino-1-(5''-phospho-D-ribosyl)-4-imidazolecarboxamide => D-erythro-1-(Imidazol-4-yl)glycerol 3-phosphate. N-(5'-Phospho-D-1'-ribulosylformimino)-5-amino-1-(5''-phospho-D-ribosyl)-4-imidazolecarboxamide + L-Glutamine <=> D-erythro-1-(Imidazol-4-yl)glycerol 3-phosphate + 1-(5'-Phosphoribosyl)-5-amino-4-imidazolecarboxamide + L-Glutamate (R04558, EC 4.3.2.10). Catalysed by imidazole glycerol-phosphate synthase subunit HisF: N135_01403, N135_01685; imidazole glycerol-phosphate synthase subunit HisH: hisH (N135_01404), N135_01682.
Step 6: D-erythro-1-(Imidazol-4-yl)glycerol 3-phosphate => 3-(Imidazol-4-yl)-2-oxopropyl phosphate. D-erythro-1-(Imidazol-4-yl)glycerol 3-phosphate <=> 3-(Imidazol-4-yl)-2-oxopropyl phosphate + H2O (R03457, EC 4.2.1.19). Catalysed by imidazoleglycerol-phosphate dehydratase / histidinol-phosphatase: N135_01681.
Step 7: 3-(Imidazol-4-yl)-2-oxopropyl phosphate <=> L-Histidinol phosphate. L-Histidinol phosphate + 2-Oxoglutarate <=> 3-(Imidazol-4-yl)-2-oxopropyl phosphate + L-Glutamate (R03243, EC 2.6.1.9). Catalysed by histidinol-phosphate aminotransferase: N135_00363, N135_01529.
Step 8: L-Histidinol phosphate => L-Histidinol. L-Histidinol phosphate + H2O <=> L-Histidinol + Orthophosphate (R03013, EC 3.1.3.15). Catalysed by imidazoleglycerol-phosphate dehydratase / histidinol-phosphatase: N135_01681.
Step 9: L-Histidinol => L-Histidinal. L-Histidinol + NAD+ <=> L-Histidinal + NADH + H+ (R03012, EC 1.1.1.23). Catalysed by histidinol dehydrogenase: hisD (N135_01680).
Step 10: L-Histidinal => L-Histidine. L-Histidinal + H2O + NAD+ <=> L-Histidine + NADH + H+ (R01163, EC 1.1.1.23). Catalysed by histidinol dehydrogenase: hisD.

Modules complete in this genome:
- Histidine biosynthesis, PRPP => histidine (M00026)
